06_mko_excel_model (xinlia/BuildGEM): Cofactor biosynthesis: Vitamin B12
Organism: Methylomonas koyamae
3 reactions.
The model file names no subsystems; reactions are grouped by the subsystem or pathway that their identifiers have in BiGG, VMH, KEGG or MetaCyc, so a group may be only a fragment of its pathway.

reaction | equation | compartment | EC | gene rule | PMID
PRE3BS: Precorrin-3B synthase | H+ + NADH + O2 + Precorrin 3 A -> Precorrin 3B + H2O + NAD+ | cytosol | - | - | -
R05219: Precorrin 5 <=> Precorrin 6X | S-Adenosyl-L-methionine + H2O + Precorrin 5 -> Precorrin 6A + Acetate + S-Adenosyl-L-homocysteine + H+ | cytosol | 2.1.1.152 | - | -
PC8XM: Precorrin-8X methylmutase | H+ + Precorrin 8 -> Hydrogenobyrinate | cytosol | 5.4.99.61 | - | -